One subsystem of AGORA2 Escherichia coli LCT EC52, a genome-scale metabolic model of Escherichia coli LCT EC52, version 2.01: 20 reactions and 31 genes.

1. L-aspartate oxidase, EC 1.4.3.16
   L-aspartate + H2O + O2 => Hydrogen peroxide + Ammonium + Oxaloacetate  (cytosol)
   Genes: WP_001094473.1 or D833_RS0103295

2. L-aspartate oxidase, EC 1.4.3.16
   L-aspartate + Fumarate => H+ + Iminoaspartate + Succinate  (cytosol)

3. quinolinate synthase, EC 4.1.99.-
   Dihydroxyacetone phosphate + Iminoaspartate => 2 H2O + phosphate + quinolinate(2-)  (cytosol)
   Genes: 1258567.3.3057.peg

4. Nicotinate-Nucleotide Diphosphorylase (Carboxylating), EC 2.4.2.19
   2 H+ + 5-Phospho-alpha-D-ribose 1-diphosphate + quinolinate(2-) => CO2 + Nicotinate D-ribonucleotide + Diphosphate  (cytosol)
   Genes: 1258567.3.4638.peg

5. Nicotinate-Nucleotide Adenylyltransferase, EC 2.7.7.1, 2.7.7.18
   ATP + H+ + Nicotinate D-ribonucleotide => Deamino-NAD+ + Diphosphate  (cytosol)
   Genes: 1258567.3.2966.peg

6. NAD synthase (nh3), EC 6.3.1.5, 6.3.5.1
   ATP + Deamino-NAD+ + Ammonium => AMP + H+ + NAD+ + Diphosphate  (cytosol)
   Genes: 1258567.3.3866.peg

7. NAD Synthase (Glutamine-Hydrolysing), EC 6.3.5.1
   ATP + Deamino-NAD+ + L-glutamine + H2O => AMP + L-glutamate + H+ + NAD+ + Diphosphate  (cytosol)
   Genes: WP_000970080.1

8. Nicotinate-nucleotide dimethylbenzimidazole phosphoribosyltransferase, EC 2.4.2.21
   5,6-Dimethylbenzimidazole + Nicotinate D-ribonucleotide => N1-(5-Phospho-alpha-D-ribosyl)-5,6-dimethylbenzimidazole + H+ + Nicotinate  (cytosol)
   Genes: D833_RS0124270 or WP_001166163.1

9. NAPRTase, EC 2.4.2.11
   H+ + Nicotinate + 5-Phospho-alpha-D-ribose 1-diphosphate => Nicotinate D-ribonucleotide + Diphosphate  (cytosol)
   Genes: WP_001304764.1 or D833_RS0116240

10. Nicotinate D-Ribonucleotide Phosphohydrolase, EC 3.1.3.-, 3.1.3.5
   H2O + Nicotinate D-ribonucleotide => Nicotinate D-ribonucleoside + phosphate  (cytosol)
   Genes: D833_RS0110730 or D833_RS0110745 or D833_RS0114230 or D833_RS0110735

11. nucleotide phosphatase, EC 2.4.2.1
   H+ + Nicotinate + alpha-D-Ribose 1-phosphate <=> Nicotinate D-ribonucleoside + phosphate  (cytosol)
   Genes: D833_RS0123780 or (WP_000224879.1 or WP_000283878.1)

12. L-aspartate oxidase, EC 1.4.3.16
   L-aspartate + O2 => Hydrogen peroxide + H+ + Iminoaspartate  (cytosol)
   Genes: 1258567.3.576.peg

13. NAD Kinase, EC 2.7.1.23
   ATP + NAD+ => ADP + H+ + NADP+  (cytosol)
   Genes: D833_RS0103475

14. NAD kinase (dTTP), EC 2.7.1.23
   dTTP + NAD+ => dTDP + H+ + NADP+  (cytosol)
   Genes: D833_RS0103475

15. NADP phosphatase, EC 3.1.3.-, 3.1.3.1, 3.1.3.2
   H2O + NADP+ => NAD+ + phosphate  (cytosol)
   Genes: WP_001298457.1

16. nicotinamide-nucleotide adenylyltransferase, EC 2.7.7.1, 2.7.7.18
   ATP + H+ + NMN => NAD+ + Diphosphate  (cytosol)
   Genes: (D833_RS0111365 or D833_RS0123750) or D833_RS0114845

17. NMN phosphatase, EC 3.1.3.2
   ADP + H+ + NMN => ATP + N-Ribosylnicotinamide  (cytosol)
   Genes: (D833_RS0111365 or D833_RS0123750) or D833_RS0123585

18. Purine-Nucleoside Phosphorylase, EC 2.4.2.-, 2.4.2.1
   phosphate + N-Ribosylnicotinamide <=> H+ + Nicotinamide + alpha-D-Ribose 1-phosphate  (cytosol)
   Genes: D833_RS0123780 or (WP_000224879.1 or WP_000283878.1)

19. nicotinamidase, EC 3.5.1.19
   H2O + Nicotinamide => Nicotinate + Ammonium  (cytosol)
   Genes: D833_RS0119150

20. NAD(P) transhydrogenase (B-specific), EC 1.6.1.1
   NAD+ + NADPH <=> NADH + NADP+  (cytosol)
   Genes: (WP_001120806.1 or D833_RS0110865) or D833_RS0119995 or (WP_000014036.1 or D833_RS0120000)

Genes: WP_001094473.1, D833_RS0103295, 1258567.3.576.peg, D833_RS0103475, WP_001298457.1, 1258567.3.3866.peg, WP_000970080.1, WP_001304764.1, D833_RS0116240, D833_RS0111365, D833_RS0123750, D833_RS0114845, D833_RS0123585, D833_RS0119150, 1258567.3.2966.peg, D833_RS0124270, WP_001166163.1, 1258567.3.4638.peg, D833_RS0123780, WP_000224879.1, WP_000283878.1, D833_RS0110730, D833_RS0110745, D833_RS0114230, D833_RS0110735, 1258567.3.3057.peg, WP_001120806.1, D833_RS0110865, D833_RS0119995, WP_000014036.1, D833_RS0120000

Subsystem: NAD metabolism